# Starch and sucrose metabolism - Mesomycoplasma hyorhinis SK76
KEGG pathway mhs00500
Organism: Mesomycoplasma hyorhinis SK76 (Prokaryotes > Bacteria > Mycoplasmatota > Mesomycoplasma)
Derived from the reference map by orthology, which does not show that the pathway is active here.
Class: Metabolism > Carbohydrate metabolism

## Reactions
  Starch => D-Glucose 1-phosphate. Starch + Orthophosphate <=> Amylose + D-Glucose 1-phosphate (R02111, EC 2.4.1.1). Catalysed by pullulanase: MOS_214.
  D-Glucose => D-Glucose 6-phosphate. ATP + D-Glucose <=> ADP + D-Glucose 6-phosphate (R00299, EC 2.7.1.2). Catalysed by glucokinase: MOS_190.
  beta-D-Glucose 1-phosphate <=> D-Glucose 6-phosphate (R11310, EC 5.4.2.6). Catalysed by beta-phosphoglucomutase: MOS_211.
  D-Glucose 6-phosphate <=> D-Fructose 6-phosphate (R00771, EC 5.3.1.9). Catalysed by glucose-6-phosphate isomerase: MOS_683, MOS_684.
  Starch <=> Dextrin + Maltose (R02112, EC 3.2.1.1). Catalysed by alpha-amylase: MOS_633.
  Dextrin => D-Glucose. Dextrin + H2O <=> D-Glucose + Dextrin (R01791, EC 3.2.1.10). Catalysed by oligo-1,6-glucosidase: MOS_213.
  Maltodextrin => Maltose. Maltodextrin + H2O <=> Maltose (R11262, EC 3.2.1.1). Catalysed by alpha-amylase: MOS_633.
  Sucrose => D-Glucose + D-Fructose. Sucrose + H2O <=> D-Fructose + D-Glucose (R00801, EC 3.2.1.10). Catalysed by oligo-1,6-glucosidase: MOS_213.
  Isomaltose => D-Glucose. Isomaltose + H2O <=> alpha-D-Glucose + D-Glucose (R01718, EC 3.2.1.10). Catalysed by oligo-1,6-glucosidase: MOS_213.
